Reactions with no subsystem in Escherichia coli O104 H4 str ON2011
Subsystem of AGORA2 Escherichia coli O104 H4 str ON2011, a genome-scale metabolic model of Escherichia coli O104 H4 str ON2011, version 2.01. It holds 41 reactions and 20 genes.

reaction | equation | compartment | EC | gene rule | PMID
ATPS4pp: ATP synthase (four protons for one ATP), periplasmatic | ADP [cytosol] + 4 H+ [periplasm] + phosphate [cytosol] -> ATP [cytosol] + H2O [cytosol] + 3 H+ [cytosol] | several | - | - | -
CYTBDpp: cytochrome oxidase bd (ubiquinol-8: 2 protons), periplasmatic | 2 H+ [cytosol] + 0.5 O2 [cytosol] + Ubiquinol-8 [cytosol] -> H2O [cytosol] + 2 H+ [periplasm] + Ubiquinone-8 [cytosol] | several | - | - | -
FDH2pp: formate dehydrogenase (quinone-8: 2 protons), periplasmatic | Formate [cytosol] + 3 H+ [cytosol] + Ubiquinone-8 [cytosol] -> CO2 [cytosol] + 2 H+ [periplasm] + Ubiquinol-8 [cytosol] | several | - | - | -
FDMO: FMNH2-dependent monooxygenase | Reduced FMN + Isethionic acid + O2 -> FMN + glycolaldehyde + H2O + H+ + Sulfite | cytosol | 1.14.14.5 | O79_RS0112155 or WP_000055996.1 | -
FDMO2: FMNH2-dependent monooxygenase (methanesulfonate) | Reduced FMN + methanesulfonate + O2 -> formaldehyde + FMN + H2O + H+ + Sulfite | cytosol | 1.14.14.34, 1.14.14.5, 1.14.14. | O79_RS0112155 or WP_000055996.1 | -
FDMO3: FMNH2-dependent monooxygenase (ethanesulfonate) | ethanesulfonate + Reduced FMN + O2 -> Acetaldehyde + FMN + H2O + H+ + Sulfite | cytosol | - | O79_RS0112155 or WP_000055996.1 | -
FDMO4: FMNH2-dependent monooxygenase (butanesulfonate) | butanesulfonate + Reduced FMN + O2 -> Butanal + FMN + H2O + H+ + Sulfite | cytosol | 1.14.14.5 | O79_RS0112155 or WP_000055996.1 | -
FDMO5: FMN-dependent monooxygenase (hexanesulfonate) | Reduced FMN + hexanesulfonate + O2 -> FMN + H2O + H+ + hexanal + Sulfite | cytosol | - | O79_RS0112155 or WP_000055996.1 | -
FDMO6: FMNH2-dependent monooxygenase (sulfoacetate) | Reduced FMN + O2 + sulfoacetate -> FMN + glyoxylate + H2O + H+ + Sulfite | cytosol | - | WP_000055996.1 or O79_RS0112155 | -
FE2DH: Fe2 NAD oxidoreductase | 2 Fe2+ + H+ + NAD+ <-> 2 Fe3+ + NADH | cytosol | - | O79_RS0112780 | -
bio1 | 0.0030965 10-Formyltetrahydrofolate + 0.0030965 2-Demethylmenaquinone 8 + 0.0030965 5-Methyltetrahydrofolate + 0.0030965 acyl carrier protein + 0.025011 Peptidoglycan polymer (n subunits) + 0.0030965 Adenosylcobalamin + 0.42793 L-alanine + 0.0030965 S-Adenosyl-L-methionine + 0.2467 L-arginine + 0.20083 L-asparagine + 0.20083 L-aspartate + 40.1102 ATP + 0.0030965 calcium(2+) + 0.0030965 Chloride + 0.010648 cardiolipin (tetraoctadecanoyl, n-C18:0) + 0.010648 cardiolipin (14-methyl-hexadecanoyl, anteiso-C17) + 0.010648 cardiolipin (15-methyl-hexadecanoyl, iso-C17) + 0.0030965 CoA + 0.0030965 Co2+ + 0.025011 core oligosaccharide lipid A + 0.084104 CTP + 0.0030965 Cu2+ + 0.076147 L-cysteine + 0.015315 dATP + 0.016725 dCTP + 0.016725 dGTP + DNA replication + 0.02504 dTDP-L-rhamnose + 0.015315 dTTP + 0.0030965 FAD + 0.0030965 Fe2+ + 0.0030965 Fe3+ + 0.21909 L-glutamine + 0.21909 L-glutamate + 0.50987 Glycine + 0.0030965 Reduced glutathione + 0.13541 GTP + 35.5403 H2O + 0.079264 L-histidine + 0.2418 L-isoleucine + 0.0030965 potassium + 0.02504 KDO(2)-lipid IV(A) with laurate + 0.37539 L-leucine + 0.28544 L-lysine + 0.1278 L-methionine + 0.0030965 magnesium + 0.0030965 Mn2+ + 0.0030965 Menaquinone 8 + 0.0030965 NAD+ + 0.0030965 NADP+ + 0.010648 phosphatidylethanolamine (dioctadecanoyl, n-C18:0) + 0.010648 Phosphatidylethanolamine (14-methyl-hexadecanoyl, anteiso-C17) + 0.010648 Phosphatidylethanolamine (15-methyl-hexadecanoyl, iso-C17) + 0.010648 Phosphatidylglycerol (dioctadecanoyl, n-C18:0) + 0.010648 Phosphatidylglycerol (14-methyl-hexadecanoyl, anteiso-C17) + 0.010648 Phosphatidylglycerol (15-methyl-hexadecanoyl, iso-C17) + 0.15452 L-phenylalanine + 0.0030965 Protoheme + 0.18435 L-proline + Protein biosynthesis + 0.0030965 Putrescine + 0.0030965 Pyridoxal 5-phosphate + 0.0030965 Ubiquinone-8 + 0.0030965 Riboflavin + RNA transcription + 0.17946 L-serine + 0.0030965 Siroheme + 0.0030965 sulfate + 0.0030965 Spermidine + 0.0030965 5,6,7,8-Tetrahydrofolate + 0.0030965 Thiamine diphosphate + 0.21107 L-threonine + 0.047202 L-tryptophan + 0.12068 L-tyrosine + 0.025011 Undecaprenyl diphosphate + 0.090832 UTP + 0.35223 L-valine + 0.0030965 Zinc -> 0.025011 Peptidoglycan polymer (n-1 subunits) + 40 ADP + 0.0030965 apoprotein + Produced biomass + 0.0030965 Cobinamide + 0.0030965 5,6-Dimethylbenzimidazole + 40 H+ + 39.9969 phosphate + 0.4846 Diphosphate | cytosol | - | - | -
FLVRx: flavin reductase (NAD) | H+ + NADH + Riboflavin -> NAD+ + Reduced riboflavin | cytosol | 1.5.1.36, 1.5.1.41 | O79_RS0114340 | -
FRDO: frdo | Reduced ferredoxin + NADP+ -> Oxidized ferredoxin + H+ + NADPH | cytosol | 1.18.1.2 | WP_001287005.1 or O79_RS0124010 or WP_000796320.1 | -
HYD4: hydrogen:ferredoxin oxidoreductase | Reduced ferredoxin -> Oxidized ferredoxin + Hydrogen | cytosol | 1.12.7.2 | - | -
HYD1pp: hydrogenase (ubiquinone-8: 2 protons), periplasmatic | Hydrogen [cytosol] + 2 H+ [cytosol] + Ubiquinone-8 [cytosol] -> 2 H+ [periplasm] + Ubiquinol-8 [cytosol] | several | - | - | -
HYD2pp: Hydrogenase (menaquinone8: 2 protons), periplasmatic | Hydrogen [cytosol] + 2 H+ [cytosol] + Menaquinone 8 [cytosol] -> 2 H+ [periplasm] + Menaquinol 8 [cytosol] | several | - | - | -
CYOmqpp: Cytochrome oxidase, proton pump (Menaquinol), periplasmatic | 4 H+ [cytosol] + Menaquinol 8 [cytosol] + 0.5 O2 [cytosol] -> H2O [cytosol] + 4 H+ [periplasm] + Menaquinone 8 [cytosol] | several | - | - | -
NADH10: NADH dehydrogenase (menaquinone-8 & 0 protons) | H+ + Menaquinone 8 + NADH -> Menaquinol 8 + NAD+ | cytosol | 1.6.5.3 | O79_RS0110370 or WP_000211045.1 | -
CYTBD2pp: cytochrome oxidase bd (menaquinol-8: 2 protons), periplasmatic | 2 H+ [cytosol] + Menaquinol 8 [cytosol] + 0.5 O2 [cytosol] -> H2O [cytosol] + 2 H+ [periplasm] + Menaquinone 8 [cytosol] | several | - | - | -
DMSOR1: Dimethyl sulfoxide reductase (Menaquinol 8) | Dimethyl sulfoxide + Menaquinol 8 -> Dimethyl sulfide + H2O + Menaquinone 8 | cytosol | 1.8.5.3 | O79_RS0112355 and (O79_RS0108050 or O79_RS0112360) and O79_RS0112365 | -
DMSORmqpp: Dimethyl sulfoxide reductase (Menaquinol), periplasmatic | Dimethyl sulfoxide [periplasm] + Menaquinol 8 [cytosol] -> Dimethyl sulfide [periplasm] + H2O [periplasm] + Menaquinone 8 [cytosol] | several | - | - | -
NO2rPmqpp: Ammonia-forming cytochrome c nitrite reductase, periplasmic (Menaquinol), periplasmatic | 2 H+ [periplasm] + 3 Menaquinol 8 [cytosol] + Nitrite [periplasm] -> 2 H2O [periplasm] + 3 Menaquinone 8 [cytosol] + Ammonium [periplasm] | several | - | - | -
NO3R2pp: Nitrate reductase (Menaquinol-8), periplasmatic | 2 H+ [cytosol] + Menaquinol 8 [cytosol] + Nitrate [cytosol] -> H2O [cytosol] + 2 H+ [periplasm] + Menaquinone 8 [cytosol] + Nitrite [cytosol] | several | - | - | -
NTRIR2x: nitrite Reductase (NADH) | 5 H+ + 3 NADH + Nitrite -> 2 H2O + 3 NAD+ + Ammonium | cytosol | 1.7.1.15 | 1136218.3.4187_51.peg | -
NTRIR2y: Nitrite reductase (NADP) | 5 H+ + 3 NADPH + Nitrite -> 2 H2O + 3 NADP+ + Ammonium | cytosol | 1.7.1.4 | 1136218.3.4187_51.peg | -
NTRIR5: Cytochrome c nitrite reductase | 6 Ferricytochrome c + 2 H2O + Ammonium <-> 6 Ferrocytochrome C + 8 H+ + Nitrite | cytosol | 1.7.2.2 | O79_RS0124770 | -
NO3rPmqpp: Respiratory nitrate reductase, periplasmic (Menaquinol), periplasmatic | Menaquinol 8 [cytosol] + Nitrate [periplasm] -> H2O [periplasm] + Menaquinone 8 [cytosol] + Nitrite [periplasm] | several | - | - | -
NO2rPuqpp: Ammonia-forming cytochrome c nitrite reductase, periplasmic (Ubiquinol), periplasmatic | 2 H+ [periplasm] + Nitrite [periplasm] + 3 Ubiquinol-8 [cytosol] -> 2 H2O [periplasm] + Ammonium [periplasm] + 3 Ubiquinone-8 [cytosol] | several | - | - | -
TMAOR1: Trimethylamine N-oxide reductase (menaquinol 8) | H+ + Menaquinol 8 + Trimethylamine N-oxide -> H2O + Menaquinone 8 + trimethylamine | cytosol | 1.6.6.9 | O79_RS0112355 and (O79_RS0112360 or O79_RS0108050) and O79_RS0112365 | -
TMAOR1epp: Trimethylamine N-oxide reductase menaquinol 8 (extracellular) irreversible, periplasmatic | H+ [periplasm] + Menaquinol 8 [cytosol] + Trimethylamine N-oxide [periplasm] -> H2O [periplasm] + Menaquinone 8 [cytosol] + trimethylamine [periplasm] | several | - | - | -
TMAOR2epp: Trimethylamine N-oxide reductase demethylmenaquinol 8 (extracellular), periplasmatic | 2-Demethylmenaquinol 8 [cytosol] + H+ [periplasm] + Trimethylamine N-oxide [periplasm] <-> 2-Demethylmenaquinone 8 [cytosol] + H2O [periplasm] + trimethylamine [periplasm] | several | - | - | -
HYD3: Hydrogenase (Demethylmenaquinone-8: 2 protons) | 2-Demethylmenaquinone 8 + Hydrogen -> 2-Demethylmenaquinol 8 | cytosol | 1.12.99.6 | (O79_RS0119050 or O79_RS0111965) and (O79_RS0111970 or O79_RS0119065) | -
DMSOR2: Dimethyl sulfoxide reductase (Demethylmenaquinol 8) | 2-Demethylmenaquinol 8 + Dimethyl sulfoxide -> 2-Demethylmenaquinone 8 + Dimethyl sulfide + H2O | cytosol | 1.8.5.3 | O79_RS0112365 and (O79_RS0108050 or O79_RS0112360) and O79_RS0112355 | -
NADH9: NADH dehydrogenase (demethylmenaquinone-8 & 0 protons) | 2-Demethylmenaquinone 8 + H+ + NADH -> 2-Demethylmenaquinol 8 + NAD+ | cytosol | 1.6.5.3 | WP_000211045.1 or O79_RS0110370 | -
DMSORdmqpp: Dimethyl sulfoxide reductase (2-demethylmenaquinone), periplasmatic | 2-Demethylmenaquinol 8 [cytosol] + Dimethyl sulfoxide [periplasm] -> 2-Demethylmenaquinone 8 [cytosol] + Dimethyl sulfide [periplasm] + H2O [periplasm] | several | - | - | -
TMAOR2: Trimethylamine N-oxide reductase (demethylmenaquinol 8) | 2-Demethylmenaquinol 8 + H+ + Trimethylamine N-oxide -> 2-Demethylmenaquinone 8 + H2O + trimethylamine | cytosol | 1.6.6.9 | O79_RS0112365 and (O79_RS0112360 or O79_RS0108050) and O79_RS0112355 | -
NADH5: NADH dehydrogenase (ubiquinone-8 ) | H+ + NADH + Ubiquinone-8 -> NAD+ + Ubiquinol-8 | cytosol | 1.6.5.3 | O79_RS0110370 or WP_000211045.1 | -
NADH6pp: NADH dehydrogenase (ubiquinone-8 & 3.5 protons), periplasmatic | 4.5 H+ [cytosol] + NADH [cytosol] + Ubiquinone-8 [cytosol] -> 3.5 H+ [periplasm] + NAD+ [cytosol] + Ubiquinol-8 [cytosol] | several | - | - | -
NO3R1pp: Nitrate reductase (Ubiquinol-8), periplasmatic | 2 H+ [cytosol] + Nitrate [cytosol] + Ubiquinol-8 [cytosol] -> H2O [cytosol] + 2 H+ [periplasm] + Nitrite [cytosol] + Ubiquinone-8 [cytosol] | several | - | - | -
NO3rPuqpp: Respiratory nitrate reductase, periplasmic (Ubiquinol), periplasmatic | Nitrate [periplasm] + Ubiquinol-8 [cytosol] -> H2O [periplasm] + Nitrite [periplasm] + Ubiquinone-8 [cytosol] | several | - | - | -
SNG3PQOR: sn-glycerol 3-phosphate:quinone oxidoreductase | Glycerol 3-phosphate + Chinone <-> Dihydroxyacetone phosphate + Hydroquinone | cytosol | - | WP_000448139.1 | -

Genes: O79_RS0112355, O79_RS0108050, O79_RS0112360, O79_RS0112365, O79_RS0112155, WP_000055996.1, O79_RS0112780, O79_RS0114340, WP_001287005.1, O79_RS0124010, WP_000796320.1, O79_RS0119050, O79_RS0111965, O79_RS0111970, O79_RS0119065, O79_RS0110370, WP_000211045.1, 1136218.3.4187_51.peg, O79_RS0124770, WP_000448139.1